map00710 in Lactiplantibacillus plantarum WCFS1
Subsystem of AU2 (SystemsBioinformatics/pub-data), a genome-scale metabolic model of Lactiplantibacillus plantarum WCFS1. It holds 9 reactions and 9 genes.

- 2-Oxoglutarate + L-Aspartate <=> Oxaloacetate + L-Glutamate in the cytosol. Aspartate transaminase (EC 2.6.1.1), encoded by lp_1739.
- D-Fructose 1,6-bisphosphate <=> Glyceraldehyde 3-phosphate + Dihydroxyacetone phosphate in the cytosol. Fructose-bisphosphate aldolase (EC 4.1.2.13), encoded by lp_0330.
- Dihydroxyacetone phosphate <=> Glyceraldehyde 3-phosphate in the cytosol. Triose-phosphate isomerase (EC 5.3.1.1), encoded by lp_0791.
- D-Erythrose 4-phosphate + D-Xylulose 5-phosphate <=> Glyceraldehyde 3-phosphate + D-Fructose 6-phosphate in the cytosol. Transketolase (EC 2.2.1.1), encoded by (lp_3538) or (lp_1083).
- Alpha-D-Ribose 5-phosphate + D-Xylulose 5-phosphate <=> Glyceraldehyde 3-phosphate + Sedoheptulose 7-phosphate in the cytosol. Transketolase (EC 2.2.1.1), encoded by (lp_3538) or (lp_1083).
- Glyceraldehyde 3-phosphate + Phosphate + NAD+ <=> H+ + 3-Phospho-D-glyceroyl phosphate + NADH in the cytosol. Glyceraldehyde-3-phosphate dehydrogenase (EC 1.2.1.12, 1.2.1.59), encoded by lp_0789.
- 3-Phospho-D-glycerate + ATP C10H12N5O13P3 <=> ADP C10H12N5O10P2 + 3-Phospho-D-glyceroyl phosphate in the cytosol. Phosphoglycerate kinase (EC 2.7.2.3), encoded by lp_0790.
- Alpha-D-Ribose 5-phosphate <=> D-Ribulose 5-phosphate in the cytosol. Ribose-5-phosphate isomerase (EC 5.3.1.6), encoded by lp_0602.
- D-Ribulose 5-phosphate <=> D-Xylulose 5-phosphate in the cytosol. Ribulose 5-phosphate 3-epimerase (EC 5.1.3.1), encoded by lp_1621.

Genes: lp_1739, lp_0791, lp_0330, lp_0790, lp_0602, lp_1621, lp_3538, lp_1083, lp_0789